E. coli iJR904 (bioasp/meneco-pp): Exchange/demand reaction
Organism: an organism or community that the file does not name
138 reactions.
The model file names no subsystems; reactions are grouped by the subsystem or pathway that their identifiers have in BiGG, VMH, KEGG or MetaCyc, so a group may be only a fragment of its pathway.

Boundary reactions, cytosol, leaves the system: 5'-deoxyribose; S-Adenosyl-4-methylthio-2-oxobutanoate.

Boundary reactions, extraorganism, both ways: 2-Dehydro-3-deoxy-D-gluconate; 4-Aminobutanoate; 4-Hydroxyphenylacetaldehyde; Acetate; Acetoacetate; N-Acetyl-D-galactosamine; N-Acetyl-D-glucosamine; N-Acetyl-D-mannosamine; N-Acetylneuraminate; Adenine; Adenosine; Adenosylcobalamin; D-Alanyl-D-alanine; Allantoin; AMP C10H12N5O7P; Arbutin C12H16O7; Arsenite; Biotin; Butyrate (n-C4:0); Butanesulfonate; Calcium; Cobinamide; Cob(I)alamin; Cadmium; Cys Gly C5H10N2O3S; Choline C5H14NO; N,N'-diacetylchitobiose; Chloride; CMP C9H12N3O8P; CO2; Co2+; L-Carnitine; Cyanate; Cytidine; Deoxycytidine; Dodecanoate (n-C12:0); Deoxyguanosine; Deoxyinosine; Dimethyl sulfide; Dimethyl sulfoxide; Dopamine; DTMP C10H13N2O8P; Deoxyuridine; Ethanolamine; Ethanesulfonate; Ethanol; Fe2+; Iron (Fe3+); Ferrichrome; Formate; D-Fructose; D-Fructuronate; Fumarate; D-Glucose 6-phosphate; D-Galactose; D-Galacturonate; D-Glucosamine; Gamma-butyrobetaine; D-Gluconate; D-Glucarate; D-Glucuronate; Glycine; Glycine betaine; Glycerol; Glycerol 3-phosphate; Guanosine; Oxidized glutathione; Reduced glutathione; GTP C10H12N5O14P3; Guanine; H+; H2O; Hydrogen peroxide; Hydrogen sulfide; Hexadecanoate (n-C16:0); Hypoxanthine; Myo-Inositol; Isethionic acid; Potassium; Lactose C12H22O11; Maltose C12H22O11; Maltohexaose; Maltotriose C18H32O16; D-Mannose; D-Mannose 6-phosphate; Melibiose C12H22O11; Methanol; Magnesium; Manganese; D-Mannitol; Molybdate; Methanesulfonate; Nitrous oxide; Sodium; Nicotinate; Ammonium; Nickel; NMN C11H14N2O8P; Nitrite; Nitrate; O2; Octadecanoate (n-C18:0); Octadecenoate (n-C18:1); Ornithine; Orotate C5H3N2O4; Protoheme C34H30FeN4O4; Phosphate; Propionate (n-C3:0); Propanal; Phosphonate; Putrescine; Pyridoxamine; Pyridoxal; Pyridoxine; Pyruvate; L-Rhamnose; Selenate; Shikimate; Sulfite; Sulfate; Succinate; Sucrose C12H22O11; Sulfoacetate; Thiamin; Thymine C5H6N2O2; Trimethylamine; Trimethylamine N-oxide; Trehalose; Thiosulfate; Tetradecanoate (n-C14:0); Tyramine; Uracil; Urea CH4N2O; Uridine; Xanthine; Xanthosine.